KBase model GCF_001586215.1: Inorganic Ion Transport and Metabolism
Organism: Corynebacterium simulans
8 reactions and 17 genes.
The model file names no subsystems; reactions are grouped by the subsystem or pathway that their identifiers have in BiGG, VMH, KEGG or MetaCyc, so a group may be only a fragment of its pathway.

- H2O [cytosol] + ATP [cytosol] + Cd2+ [cytosol] => ADP [cytosol] + Phosphate [cytosol] + H+ [cytosol] + Cd2+ [extracellular space]. Cadmium-translocating P-type ATPase (EC 3.6.3.3, 3.6.3.46, 3.A.3.-.-), encoded by WM42_RS07600 and WM42_RS07190.
- H2O [cytosol] + ATP [cytosol] + Fe2+ [extracellular space] => ADP [cytosol] + Phosphate [cytosol] + H+ [cytosol] + Fe2+ [cytosol]. iron (II) transport via ABC system, encoded by WM42_RS04115.
- H2O [cytosol] + ATP [cytosol] + Phosphate [extracellular space] <=> ADP [cytosol] + 2 Phosphate [cytosol] + H+ [cytosol]. phosphate-transporting ATPase (EC 3.6.3.27, 3.A.1.7.-, 7.3.2.1), encoded by WM42_RS09025 and WM42_RS09010 and WM42_RS09015 and WM42_RS09020.
- H2O [cytosol] + ATP [cytosol] + Zn2+ [extracellular space] => ADP [cytosol] + Phosphate [cytosol] + Zn2+ [cytosol] + H+ [cytosol]. zinc transport via ABC system (EC 3.A.1.15.-, 7.2.2.s), encoded by WM42_RS01000 and WM42_RS08660 and WM42_RS00990 and WM42_RS04900 and WM42_RS08670 and WM42_RS08665.
- H2O [cytosol] + ATP [cytosol] + K+ [extracellular space] => ADP [cytosol] + Phosphate [cytosol] + H+ [cytosol] + K+ [cytosol]. K(+)-importing ATPase (EC 3.6.3.10, 3.6.3.12, 7.2.2.d), encoded by WM42_RS02345 or WM42_RS02340 or WM42_RS02350.
- H2O [cytosol] + ATP [cytosol] + Sulfate [extracellular space] => ADP [cytosol] + Phosphate [cytosol] + Sulfate [cytosol] + H+ [cytosol]. sulfate-transporting ATPase (EC 3.6.3.25), encoded by WM42_RS03375.
- H2O [cytosol] + ATP [cytosol] + fe3 [extracellular space] => ADP [cytosol] + Phosphate [cytosol] + H+ [cytosol] + fe3 [cytosol]. ATP phosphohydrolase (ferric-ion-transporting) (EC 3.6.3.30, 7.2.2.e), no gene assigned.
- H2O [cytosol] + ATP [cytosol] + Hg2+ [cytosol] => ADP [cytosol] + Phosphate [cytosol] + H+ [cytosol] + Hg2+ [extracellular space]. Mercury (Hg+2) ABC transporter, encoded by WM42_RS07600 and WM42_RS07190.

Genes: WM42_RS07600, WM42_RS07190, WM42_RS04115, WM42_RS09025, WM42_RS09010, WM42_RS09015, WM42_RS09020, WM42_RS01000, WM42_RS08660, WM42_RS00990, WM42_RS04900, WM42_RS08670, WM42_RS08665, WM42_RS02345, WM42_RS02340, WM42_RS02350, WM42_RS03375